Cardiolipin Biosynthesis CL(18:1(9Z)/18:1(9Z)/22:5(4Z,7Z,10Z,13Z,16Z)/20:4(5Z,8Z,11Z,14Z)) (SMP0079271, PW080287)

Organism: Bos taurus
Category: Metabolic

Summary:
Cardiolipin (CL) is an important component of the inner mitochondrial membrane where it constitutes about 20% of the total lipid composition. It is essential for the optimal function of numerous enzymes that are involved in mitochondrial energy metabolism. (Wikipedia) Cardiolipin biosynthesis occurs mainly in the mitochondria, but there also exists an alternative synthesis route for CDP-diacylglycerol that takes place in the endoplasmic reticulum. This second route may supplement this pathway. All membrane-localized enzymes are coloured dark green in the image. First, dihydroxyacetone phosphate (or glycerone phosphate) from glycolysis is used by the cytosolic enzyme glycerol-3-phosphate dehydrogenase [NAD(+)] to synthesize sn-glycerol 3-phosphate. Second, the mitochondrial outer membrane enzyme glycerol-3-phosphate acyltransferase esterifies an acyl-group to the sn-1 position of sn-glycerol 3-phosphate to form 1-acyl-sn-glycerol 3-phosphate (lysophosphatidic acid or LPA). Third, the enzyme 1-acyl-sn-glycerol-3-phosphate acyltransferase converts LPA into phosphatidic acid (PA or 1,2-diacyl-sn-glycerol 3-phosphate) by esterifying an acyl-group to the sn-2 position of the glycerol backbone. PA is then transferred to the inner mitochondrial membrane to continue cardiolipin synthesis. Fourth, magnesium-dependent phosphatidate cytidylyltransferase catalyzes the conversion of PA into CDP-diacylglycerol. Fifth, CDP-diacylglycerol--glycerol-3-phosphate 3-phosphatidyltransferase synthesizes phosphatidylglycerophosphate (PGP). Sixth, phosphatidylglycerophosphatase and protein-tyrosine phosphatase dephosphorylates PGP to form phosphatidylglycerol (PG). Last, cardiolipin synthase catalyzes the synthesis of cardiolipin by transferring a phosphatidyl group from a second CDP-diacylglycerol to PG. It requires a divalent metal cation cofactor.

Proteins:
Glycerol-3-phosphate dehydrogenase [NAD(+)], cytoplasmic (GPD1, Q5EA88); Phosphatidate cytidylyltransferase 2 (CDS2, A0JNC1); Dihydroxyacetone phosphate acyltransferase (GNPAT, A4IF87); CDP-diacylglycerol--glycerol-3-phosphate 3-phosphatidyltransferase, mitochondrial (PGS1, Q2KJ28); CRLS1 protein (CRLS1, A5PJS7); Protein tyrosine phosphatase, mitochondrial 1 (PTPMT1, Q2NKZ7); 1-acyl-sn-glycerol-3-phosphate acyltransferase delta (AGPAT4, Q5E9R2)

Metabolites:
CDP-DG(18:1(9Z)/18:1(9Z)); CDP-DG(22:5(4Z,7Z,10Z,13Z,16Z)/20:4(5Z,8Z,11Z,14Z)); CL(18:1(9Z)/18:1(9Z)/22:5(4Z,7Z,10Z,13Z,16Z)/20:4(5Z,8Z,11Z,14Z)); Coenzyme A; Cytidine monophosphate; Cytidine triphosphate; Dihydroxyacetone phosphate; Glycerol 3-phosphate; Hydrogen Ion; LPA(18:1(9Z)/0:0); NAD; NADH; Oleoyl-CoA; PA(18:1(9Z)/18:1(9Z)); PG(18:1(9Z)/18:1(9Z)); PGP(18:1(9Z)/18:1(9Z)); Phosphate; Pyrophosphate; Water

Steps:
1. NADH + Dihydroxyacetone phosphate + Hydrogen Ion => NAD + Glycerol 3-phosphate; enzyme: Glycerol-3-phosphate dehydrogenase [NAD(+)], cytoplasmic (GPD1)
2. Oleoyl-CoA + Glycerol 3-phosphate => Coenzyme A + LPA(18:1(9Z)/0:0); enzyme: Dihydroxyacetone phosphate acyltransferase (GNPAT)
3. LPA(18:1(9Z)/0:0) + Oleoyl-CoA => Coenzyme A + PA(18:1(9Z)/18:1(9Z)); enzyme: 1-acyl-sn-glycerol-3-phosphate acyltransferase delta (AGPAT4)
4. Transport: PA(18:1(9Z)/18:1(9Z)) [Mitochondrial Outer Membrane] => PA(18:1(9Z)/18:1(9Z)) [Mitochondrial Inner Membrane]
5. Cytidine triphosphate + PA(18:1(9Z)/18:1(9Z)) => CDP-DG(18:1(9Z)/18:1(9Z)) + Pyrophosphate; enzyme: Phosphatidate cytidylyltransferase 2 (CDS2); EC 2.7.7.41
6. CDP-DG(18:1(9Z)/18:1(9Z)) + Glycerol 3-phosphate => Cytidine monophosphate + PGP(18:1(9Z)/18:1(9Z)); enzyme: CDP-diacylglycerol--glycerol-3-phosphate 3-phosphatidyltransferase, mitochondrial (PGS1); EC 2.7.8.5
7. Water + PGP(18:1(9Z)/18:1(9Z)) => PG(18:1(9Z)/18:1(9Z)) + Phosphate; enzyme: Protein tyrosine phosphatase, mitochondrial 1 (PTPMT1)
8. CDP-DG(22:5(4Z,7Z,10Z,13Z,16Z)/20:4(5Z,8Z,11Z,14Z)) + PG(18:1(9Z)/18:1(9Z)) => Cytidine monophosphate + CL(18:1(9Z)/18:1(9Z)/22:5(4Z,7Z,10Z,13Z,16Z)/20:4(5Z,8Z,11Z,14Z)); enzyme: CRLS1 protein (CRLS1)

Linked pathways:
Glycolysis via Dihydroxyacetone phosphate